573.0 (lanl/friendlyNets): Lipopolysaccharide biosynthesis
Organism: Klebsiella pneumoniae
19 reactions and 18 genes.
The model file names no subsystems; reactions are grouped by the subsystem or pathway that their identifiers have in BiGG, VMH, KEGG or MetaCyc, so a group may be only a fragment of its pathway.

- H2O + Phosphoenolpyruvate + D-Arabinose5-phosphate => 3-Deoxy-D-manno-octulosonate8-phosphate + Phosphate in the cytosol. phosphoenolpyruvate:D-arabinose-5-phosphate C-(1-carboxyvinyl)transferase (phosphate-hydrolysing, 2-carboxy-2-oxoethyl-forming) (EC 2.5.1.55, 4.1.2.16), encoded by WP_002910393.1.
- H2O + 3-Deoxy-D-manno-octulosonate8-phosphate => KDO + Phosphate in the cytosol. 3-Deoxy-D-manno-octulosonate-8-phosphate 8-phosphohydrolase (EC 3.1.3.45), encoded by WP_002918405.1.
- CTP + KDO => PPi + H+ + CMP-KDO in the cytosol. CTP:3-deoxy-D-manno-octulosonate cytidylyltransferase (EC 2.7.7.38), encoded by WP_002898180.1.
- KDO-lipid IV(A) + CMP-KDO <=> CMP + H+ + kdo2-lipid iva in the cytosol. CMP-3-deoxy-D-manno-oct-2-ulosonate:(KDO)-lipid IVA 3-deoxy-D-manno-oct-2-ulosonate transferase (EC 2.4.99.13), encoded by WP_002922499.1.
- kdo2-lipid iva + Dodecanoyl-ACP => Lauroyl-KDO2-lipid IV(A) + ACP in the cytosol. Endotoxin Synthesis (lauroyl transferase) (EC 2.3.1.-, 2.3.1.241), encoded by WP_004150825.1 or WP_002892400.1.
- Lauroyl-KDO2-lipid IV(A) + Myristoyl-ACP => kdo2-lipid a + ACP in the cytosol. Endotoxin Synthesis (myristoyl transferase) (EC 2.3.1.-), encoded by WP_002911442.1.
- CMP-KDO + Lipid IV(A) <=> CMP + H+ + KDO-lipid IV(A) in the cytosol. CMP-3-deoxy-D-manno-oct-2-ulosonate:lipid IVA 3-deoxy-D-manno-oct-2-ulosonate transferase (EC 2.4.99.12), encoded by WP_002922499.1.
- Sedoheptulose7-phosphate <=> D-Glycero-D-manno-heptose7-phosphate in the cytosol. D-glycero-beta-D-manno-heptose-7-phosphate aldose-ketose-isomerase (EC 5.3.1.28), encoded by WP_004145825.1.
- D-Glycero-D-manno-heptose7-phosphate + ATP => D-Glycero-D-manno-heptose1-7-bisphosphate + ADP + H+ in the cytosol. ATP:D-glycero-beta-D-manno-heptose 7-phosphate 1-phosphotransferase (EC 2.7.1.167), encoded by WP_002916858.1 or WP_002916858.1.
- H2O + D-Glycero-D-manno-heptose1-7-bisphosphate => D-Glycero-D-manno-heptose1-phosphate + Phosphate in the cytosol. D-glycero-beta-D-manno-heptose 1,7-bisphosphate 7-phosphohydrolase (EC 3.1.3.82), encoded by WP_002889452.1.
- ATP + D-Glycero-D-manno-heptose1-phosphate => ADP-D-glycero-D-manno-heptose + PPi in the cytosol. ATP:D-glycero-beta-D-manno-heptose 1-phosphate adenylyltransferase (EC 2.7.7.70), encoded by WP_002916858.1 or WP_002916858.1.
- ADP-D-glycero-D-manno-heptose <=> ADP-L-glycero-D-manno-heptose in the cytosol. ADP-D-glycero-D-manno-heptose 6-epimerase (EC 5.1.3.20), encoded by WP_002922463.1.
- UDP-N-acetylglucosamine + H+ + HMA => UDP-3-O-(beta-hydroxymyristoyl)-N-acetylglucosamine + ACP in the cytosol. (R)-3-Hydroxytetradecanoly-[acyl-carrier-protein]:UDP-N-acetyl-glucosamine 3-O-(3-hydroxytetradecanoyl)transferase (EC 2.3.1.129), encoded by WP_000103754.1 or WP_002889371.1.
- UDP-3-O-(beta-hydroxymyristoyl)-N-acetylglucosamine + H2O <=> Acetate + UDP-3-O-(beta-hydroxymyristoyl)-D-glucosamine in the cytosol. UDP-3-O-[(3R)-3-hydroxymyristoyl]-N-acetylglucosamine amidohydrolase (EC 3.5.1.108), encoded by WP_002888632.1.
- UDP-3-O-(beta-hydroxymyristoyl)-D-glucosamine + HMA => UDP-2,3-bis(3-hydroxytetradecanoyl)glucosamine + ACP in the cytosol. (3R)-3-hydroxymyristoyl-[acyl-carrier protein]:UDP-3-O-[(3R)-3-hydroxymyristoyl]-alpha-D-glucosamine N-acetyltransferase (EC 2.3.1.191), encoded by WP_002889327.1.
- UDP-2,3-bis(3-hydroxytetradecanoyl)glucosamine + Lipid X <=> UDP + Lipid A disaccharide in the cytosol. UDP-2,3-bis(3-hydroxytetradecanoyl)glucosamine:2,3-bis-(3-hydroxytetradecanoyl)-alpha-D-glucosaminyl-1-phosphate 2,3-bis(3-hydroxytetradecanoyl)-glucosaminyltransferase (EC 2.4.1.182), encoded by WP_002889374.1.
- Lipid A disaccharide + ATP => Lipid IV(A) + ADP + H+ in the cytosol. ATP:2,3,2',3'-tetrakis(3-hydroxytetradecanoyl)-D-glucosaminyl-beta-D-1,6-glucosaminyl-alpha-phosphate 4-O'-phosphotransferase (EC 2.7.1.130), encoded by WP_002898174.1.
- H2O + UDP-2,3-bis(3-hydroxytetradecanoyl)glucosamine => 2 H+ + UMP + Lipid X in the cytosol. UDP-2,3-bis[(3R)-3-hydroxymyristoyl]-alpha-D-glucosamine 2,3-bis[(3R)-3-hydroxymyristoyl]-beta-D-glucosaminyl 1-phosphate phosphohydrolase (EC 3.6.1.54), encoded by WP_004151320.1.
- Sedoheptulose7-phosphate <=> (5R)-5-[(1R)-1-hydroxy-2-(phosphonatooxy)ethyl]-alpha-D-lyxopyranose in the cytosol. D-glycero-alpha-D-manno-heptose 7-phosphate aldose-ketose-isomerase (EC 5.3.1.28), encoded by WP_004145825.1.